AGORA2 Escherichia coli KTE4: Fatty acid synthesis
Organism: Escherichia coli KTE4
133 reactions and 15 genes.

1. 10-methyl-trans-undec-2-enoyl-ACPNAD+ oxidoreductase (A-specific) (EAR10M11x), EC 1.3.1.9
   10-methyl-trans-undec-2-enoyl-ACP + H+ + NADH => 10-methyl-undecanoyl-ACP + NAD+  (cytosol)
   Genes: WCC_RS15515

2. 10-methyl-undecanoyl-ACPmalonyl-[acyl-carrier-protein] C-acyltransferase (decarboxylating) (3OAS10M11), EC 2.3.1.41
   10-methyl-undecanoyl-ACP + H+ + Malonyl-[acyl-carrier protein] => 12-methyl-3-oxo-tridecanoyl-ACP + acyl carrier protein + CO2  (cytosol)
   Genes: WCC_RS16955 and WCC_RS16975

3. 12-methyl-3-oxo-tridecanoyl-ACPNADP+ oxidoreductase (3OAR12M13), EC 1.1.1.100
   12-methyl-3-oxo-tridecanoyl-ACP + H+ + NADPH <=> 12-methyl-3-hydroxy-tridecanoyl-ACP + NADP+  (cytosol)
   Genes: WCC_RS16965 or WCC_RS00455

4. Fatty-acyl-ACP synthase (n-C14:0ACP), reversed (FAS140ACPrev)
   acyl carrier protein + CO2 + H2O + Myristoyl-ACP (n-C14:0ACP) + 2 NADP+ => Dodecanoyl-ACP (n-C12:0ACP) + 3 H+ + Malonyl-[acyl-carrier protein] + 2 NADPH  (cytosol)

5. 3-oxoacyl-[acyl-carrier-protein] synthase (n-C14:0) (3OAS140), EC 2.3.1.41
   Dodecanoyl-ACP (n-C12:0ACP) + H+ + Malonyl-[acyl-carrier protein] => 3-Oxotetradecanoyl-[acyl-carrier protein] + acyl carrier protein + CO2  (cytosol)
   Genes: (WCC_RS16955 and WCC_RS16975) or WCC_RS10920

6. 3-oxoacyl-[acyl-carrier-protein] reductase (n-C14:0) (3OAR140), EC 1.1.1.100
   3-Oxotetradecanoyl-[acyl-carrier protein] + H+ + NADPH <=> (R)-3-Hydroxytetradecanoyl-[acyl-carrier protein] + NADP+  (cytosol)
   Genes: WCC_RS00455 or WCC_RS16965

7. 3-hydroxyacyl-[acyl-carrier-protein] dehydratase (n-C14:0) (3HAD140), EC 4.2.1.59
   (R)-3-Hydroxytetradecanoyl-[acyl-carrier protein] => H2O + trans-Tetradec-2-enoyl-[acyl-carrier protein]  (cytosol)

8. enoyl-[acyl-carrier-protein] reductase (NADH) (n-C14:0) (EAR140x), EC 1.3.1.9
   H+ + NADH + trans-Tetradec-2-enoyl-[acyl-carrier protein] => Myristoyl-ACP (n-C14:0ACP) + NAD+  (cytosol)
   Genes: WCC_RS15515

9. 3-oxoacyl-[acyl-carrier-protein] synthase (n-C16:0) (3OAS160), EC 2.3.1.41
   H+ + Malonyl-[acyl-carrier protein] + Myristoyl-ACP (n-C14:0ACP) => 3-Oxohexadecanoyl-[acyl-carrier protein] + acyl carrier protein + CO2  (cytosol)
   Genes: (WCC_RS16955 and WCC_RS16975) or WCC_RS10920

10. 3-oxoacyl-[acyl-carrier-protein] reductase (n-C16:0) (3OAR160), EC 1.1.1.100
   3-Oxohexadecanoyl-[acyl-carrier protein] + H+ + NADPH <=> R-3-hydroxypalmitoyl-[acyl-carrier protein] + NADP+  (cytosol)
   Genes: WCC_RS16965 or WCC_RS00455

11. 3-hydroxyacyl-[acyl-carrier-protein] dehydratase (n-C16:0) (3HAD160), EC 4.2.1.59
   R-3-hydroxypalmitoyl-[acyl-carrier protein] => H2O + trans-Hexadec-2-enoyl-[acyl-carrier protein]  (cytosol)

12. enoyl-[acyl-carrier-protein] reductase (NADH) (n-C16:0) (EAR160x), EC 1.3.1.9
   H+ + NADH + trans-Hexadec-2-enoyl-[acyl-carrier protein] => NAD+ + Palmitoyl-ACP (n-C16:0ACP)  (cytosol)
   Genes: WCC_RS15515

13. 3-oxoacyl-[acyl-carrier-protein] synthase (n-C18:0) (3OAS180), EC 2.3.1.41
   H+ + Malonyl-[acyl-carrier protein] + Palmitoyl-ACP (n-C16:0ACP) => 3-Oxooctadecanoyl-[acyl-carrier protein] + acyl carrier protein + CO2  (cytosol)
   Genes: WCC_RS16955 and WCC_RS16975

14. 3-oxoacyl-[acyl-carrier-protein] reductase (n-C18:0) (3OAR180), EC 1.1.1.100
   3-Oxooctadecanoyl-[acyl-carrier protein] + H+ + NADPH <=> (R)-3-Hydroxyoctadecanoyl-[acyl-carrier protein] + NADP+  (cytosol)
   Genes: WCC_RS16965 or WCC_RS00455

15. 3-hydroxyacyl-[acyl-carrier-protein] dehydratase (n-C18:0) (3HAD180), EC 4.2.1.59
   (R)-3-Hydroxyoctadecanoyl-[acyl-carrier protein] => H2O + trans-octadec-2-enoyl-[acyl-carrier protein]  (cytosol)

16. enoyl-[acyl-carrier-protein] reductase (NADH) (n-C18:0) (EAR180x), EC 1.3.1.9
   H+ + NADH + trans-octadec-2-enoyl-[acyl-carrier protein] => NAD+ + Octadecanoyl-ACP (n-C18:0ACP)  (cytosol)
   Genes: WCC_RS15515

17. 3-oxoacyl-[acyl-carrier-protein] synthase (n-C10:0) (3OAS100), EC 2.3.1.41
   H+ + Malonyl-[acyl-carrier protein] + Octanoyl-ACP (n-C8:0ACP) => 3-Oxodecanoyl-[acyl-carrier protein] + acyl carrier protein + CO2  (cytosol)
   Genes: (WCC_RS16955 and WCC_RS16975) or WCC_RS10920

18. 3-oxoacyl-[acyl-carrier-protein] reductase (n-C10:0) (3OAR100), EC 1.1.1.100
   3-Oxodecanoyl-[acyl-carrier protein] + H+ + NADPH <=> (R)-3-Hydroxydecanoyl-[acyl-carrier protein] + NADP+  (cytosol)
   Genes: WCC_RS00455 or WCC_RS16965

19. 3-hydroxyacyl-[acyl-carrier-protein] dehydratase (n-C10:0) (3HAD100), EC 4.2.1.59
   (R)-3-Hydroxydecanoyl-[acyl-carrier protein] => H2O + trans-Dec-2-enoyl-[acyl-carrier protein]  (cytosol)

20. enoyl-[acyl-carrier-protein] reductase (NADH) (n-C10:0) (EAR100x), EC 1.3.1.9
   H+ + NADH + trans-Dec-2-enoyl-[acyl-carrier protein] => Decanoyl-ACP (n-C10:0ACP) + NAD+  (cytosol)
   Genes: WCC_RS15515

21. 3-oxoacyl-[acyl-carrier-protein] synthase (n-C12:0) (3OAS120), EC 2.3.1.41
   Decanoyl-ACP (n-C10:0ACP) + H+ + Malonyl-[acyl-carrier protein] => 3-Oxododecanoyl-[acyl-carrier protein] + acyl carrier protein + CO2  (cytosol)
   Genes: (WCC_RS16975 and WCC_RS16955) or WCC_RS10920

22. 3-oxoacyl-[acyl-carrier-protein] reductase (n-C12:0) (3OAR120), EC 1.1.1.100
   3-Oxododecanoyl-[acyl-carrier protein] + H+ + NADPH <=> (R)-3-Hydroxydodecanoyl-[acyl-carrier protein] + NADP+  (cytosol)
   Genes: WCC_RS16965 or WCC_RS00455

23. 3-hydroxyacyl-[acyl-carrier-protein] dehydratase (n-C12:0) (3HAD120), EC 4.2.1.59
   (R)-3-Hydroxydodecanoyl-[acyl-carrier protein] => H2O + trans-Dodec-2-enoyl-[acyl-carrier protein]  (cytosol)

24. enoyl-[acyl-carrier-protein] reductase (NADH) (n-C12:0) (EAR120x), EC 1.3.1.9
   H+ + NADH + trans-Dodec-2-enoyl-[acyl-carrier protein] => Dodecanoyl-ACP (n-C12:0ACP) + NAD+  (cytosol)
   Genes: WCC_RS15515

25. 10-methyl-dodecanoyl-ACPmalonyl-[acyl-carrier-protein] C-acyltransferase (decarboxylating) (3OAS10M12), EC 2.3.1.41
   10-methyl-dodecanoyl-ACP + H+ + Malonyl-[acyl-carrier protein] => 12-methyl-3-oxo-tetra-decanoyl-ACP + acyl carrier protein + CO2  (cytosol)
   Genes: WCC_RS16955 and WCC_RS16975

26. 12-methyl-3-oxo-tetra-decanoyl-ACPNADP+ oxidoreductase (3OAR12M14), EC 1.1.1.100
   12-methyl-3-oxo-tetra-decanoyl-ACP + H+ + NADPH <=> 12-methyl-3-hydroxy-tetra-decanoyl-ACP + NADP+  (cytosol)
   Genes: WCC_RS00455 or WCC_RS16965

27. 12-methyl-3-hydroxy-tetra-decanoyl-ACP hydro-lyase (3HAD12M14), EC 4.2.1.59
   12-methyl-3-hydroxy-tetra-decanoyl-ACP => 12-methyl-trans-tetra-dec-2-enoyl-ACP + H2O  (cytosol)

28. 12-methyl-trans-tetra-dec-2-enoyl-ACPNAD+ oxidoreductase (A-specific) (EAR12M14x), EC 1.3.1.9
   12-methyl-trans-tetra-dec-2-enoyl-ACP + H+ + NADH => 12-methyl-tetra-decanoyl-ACP + NAD+  (cytosol)
   Genes: WCC_RS15515

29. 12-methyl-tetra-decanoyl-ACPmalonyl-[acyl-carrier-protein] C-acyltransferase (decarboxylating) (3OAS12M14), EC 2.3.1.41
   12-methyl-tetra-decanoyl-ACP + H+ + Malonyl-[acyl-carrier protein] => 14-methyl-3-oxo-hexa-decanoyl-ACP + acyl carrier protein + CO2  (cytosol)
   Genes: WCC_RS16955 and WCC_RS16975

30. 14-methyl-3-oxo-hexa-decanoyl-ACPNADP+ oxidoreductase (3OAR14M16), EC 1.1.1.100
   14-methyl-3-oxo-hexa-decanoyl-ACP + H+ + NADPH <=> 14-methyl-3-hydroxy-hexa-decanoyl-ACP + NADP+  (cytosol)
   Genes: WCC_RS16965 or WCC_RS00455

31. 14-methyl-3-hydroxy-hexa-decanoyl-ACP hydro-lyase (3HAD14M16), EC 4.2.1.59
   14-methyl-3-hydroxy-hexa-decanoyl-ACP => 14-methyl-trans-hexa-dec-2-enoyl-ACP + H2O  (cytosol)

32. 14-methyl-trans-hexa-dec-2-enoyl-ACPNAD+ oxidoreductase (A-specific) (EAR14M16x), EC 1.3.1.9
   14-methyl-trans-hexa-dec-2-enoyl-ACP + H+ + NADH => 14-methyl-hexa-decanoyl-ACP + NAD+  (cytosol)
   Genes: WCC_RS15515

33. 11-methyl-dodecanoyl-ACPmalonyl-[acyl-carrier-protein] C-acyltransferase (decarboxylating) (3OAS11M12), EC 2.3.1.41
   11-methyl-dodecanoyl-ACP + H+ + Malonyl-[acyl-carrier protein] => 13-methyl-3-oxo-tetra-decanoyl-ACP + acyl carrier protein + CO2  (cytosol)
   Genes: WCC_RS16975 and WCC_RS16955

34. 13-methyl-3-oxo-tetra-decanoyl-ACPNADP+ oxidoreductase (3OAR13M14), EC 1.1.1.100
   13-methyl-3-oxo-tetra-decanoyl-ACP + H+ + NADPH <=> 13-methyl-3-hydroxy-tetra-decanoyl-ACP + NADP+  (cytosol)
   Genes: WCC_RS16965 or WCC_RS00455

35. 13-methyl-3-hydroxy-tetra-decanoyl-ACP hydro-lyase (3HAD13M14), EC 4.2.1.59
   13-methyl-3-hydroxy-tetra-decanoyl-ACP => 13-methyl-trans-tetra-dec-2-enoyl-ACP + H2O  (cytosol)

36. 13-methyl-trans-tetra-dec-2-enoyl-ACPNAD+ oxidoreductase (A-specific) (EAR13M14x), EC 1.3.1.9
   13-methyl-trans-tetra-dec-2-enoyl-ACP + H+ + NADH => 13-methyl-tetra-decanoyl-ACP + NAD+  (cytosol)
   Genes: WCC_RS15515

37. 13-methyl-tetra-decanoyl-ACPmalonyl-[acyl-carrier-protein] C-acyltransferase (decarboxylating) (3OAS13M14), EC 2.3.1.41
   13-methyl-tetra-decanoyl-ACP + H+ + Malonyl-[acyl-carrier protein] => 15-methyl-3-oxo-hexa-decanoyl-ACP + acyl carrier protein + CO2  (cytosol)
   Genes: WCC_RS16975 and WCC_RS16955

38. 15-methyl-3-oxo-hexa-decanoyl-ACPNADP+ oxidoreductase (3OAR15M16), EC 1.1.1.100
   15-methyl-3-oxo-hexa-decanoyl-ACP + H+ + NADPH <=> 15-methyl-3-hydroxy-hexa-decanoyl-ACP + NADP+  (cytosol)
   Genes: WCC_RS00455 or WCC_RS16965

39. 15-methyl-3-hydroxy-hexa-decanoyl-ACP hydro-lyase (3HAD15M16), EC 4.2.1.59
   15-methyl-3-hydroxy-hexa-decanoyl-ACP => 15-methyl-trans-hexa-dec-2-enoyl-ACP + H2O  (cytosol)

40. 15-methyl-trans-hexa-dec-2-enoyl-ACPNAD+ oxidoreductase (A-specific) (EAR15M16x), EC 1.3.1.9
   15-methyl-trans-hexa-dec-2-enoyl-ACP + H+ + NADH => 15-methyl-hexa-decanoyl-ACP + NAD+  (cytosol)
   Genes: WCC_RS15515

41. 12-methyl-tridecanoyl-ACPmalonyl-[acyl-carrier-protein] C-acyltransferase (decarboxylating) (3OAS12M13), EC 2.3.1.41
   12-methyl-tridecanoyl-ACP + H+ + Malonyl-[acyl-carrier protein] => 14-methyl-3-oxo-pentadecanoyl-ACP + acyl carrier protein + CO2  (cytosol)
   Genes: WCC_RS16975 and WCC_RS16955

42. 14-methyl-3-oxo-pentadecanoyl-ACPNADP+ oxidoreductase (3OAR14M15), EC 1.1.1.100
   14-methyl-3-oxo-pentadecanoyl-ACP + H+ + NADPH <=> 14-methyl-3-hydroxy-pentadecanoyl-ACP + NADP+  (cytosol)
   Genes: WCC_RS16965 or WCC_RS00455

43. 2-methylpropionyl-ACPmalonyl-[acyl-carrier-protein] C-acyltransferase (decarboxylating) (3OAS2M3), EC 2.3.1.41
   2-methylpropionyl-ACP,isobutyryl-ACP + H+ + Malonyl-[acyl-carrier protein] => 4-methyl-3-oxo-pentanoyl-ACP + acyl carrier protein + CO2  (cytosol)
   Genes: WCC_RS16975 and WCC_RS16955

44. 4-methyl-3-oxo-pentanoyl-ACPNADP+ oxidoreductase (3OAR4M5), EC 1.1.1.100
   4-methyl-3-oxo-pentanoyl-ACP + H+ + NADPH <=> 4-methyl-3-hydroxy-pentanoyl-ACP + NADP+  (cytosol)
   Genes: WCC_RS16965 or WCC_RS00455

45. 3-methylbutanoyl-ACPmalonyl-[acyl-carrier-protein] C-acyltransferase (decarboxylating) (3OAS3M4), EC 2.3.1.41
   3-methylbutanoyl-ACP,isovaleryl-ACP + H+ + Malonyl-[acyl-carrier protein] => 5-methyl-3-oxo-hexanoyl-ACP + acyl carrier protein + CO2  (cytosol)
   Genes: WCC_RS16955 and WCC_RS16975

46. 5-methyl-3-oxo-hexanoyl-ACPNADP+ oxidoreductase (3OAR5M6), EC 1.1.1.100
   5-methyl-3-oxo-hexanoyl-ACP + H+ + NADPH <=> 5-methyl-3-hydroxy-hexanoyl-ACP + NADP+  (cytosol)
   Genes: WCC_RS00455 or WCC_RS16965

47. 5-methyl-3-hydroxy-hexanoyl-ACP hydro-lyase (3HAD5M6), EC 4.2.1.59
   5-methyl-3-hydroxy-hexanoyl-ACP => 5-methyl-trans-hex-2-enoyl-ACP + H2O  (cytosol)

48. 5-methyl-trans-hex-2-enoyl-ACPNAD+ oxidoreductase (A-specific) (EAR5M6x), EC 1.3.1.9
   5-methyl-trans-hex-2-enoyl-ACP + H+ + NADH => 5-methyl-hexanoyl-ACP + NAD+  (cytosol)
   Genes: WCC_RS15515

49. 5-methyl-hexanoyl-ACPmalonyl-[acyl-carrier-protein] C-acyltransferase (decarboxylating) (3OAS5M6), EC 2.3.1.41
   5-methyl-hexanoyl-ACP + H+ + Malonyl-[acyl-carrier protein] => 7-methyl-3-oxo-octanoyl-ACP + acyl carrier protein + CO2  (cytosol)
   Genes: WCC_RS16955 and WCC_RS16975

50. 7-methyl-3-oxo-octanoyl-ACPNADP+ oxidoreductase (3OAR7M8), EC 1.1.1.100
   7-methyl-3-oxo-octanoyl-ACP + H+ + NADPH <=> 7-methyl-3-hydroxy-octanoyl-ACP + NADP+  (cytosol)
   Genes: WCC_RS00455 or WCC_RS16965

51. 7-methyl-3-hydroxy-octanoyl-ACP hydro-lyase (3HAD7M8), EC 4.2.1.59
   7-methyl-3-hydroxy-octanoyl-ACP => 7-methyl-trans-oct-2-enoyl-ACP + H2O  (cytosol)

52. 7-methyl-trans-oct-2-enoyl-ACPNAD+ oxidoreductase (A-specific) (EAR7M8x), EC 1.3.1.9
   7-methyl-trans-oct-2-enoyl-ACP + H+ + NADH => 7-methyl-octanoyl-ACP + NAD+  (cytosol)
   Genes: WCC_RS15515

53. 7-methyl-octanoyl-ACPmalonyl-[acyl-carrier-protein] C-acyltransferase (decarboxylating) (3OAS7M8), EC 2.3.1.41
   7-methyl-octanoyl-ACP + H+ + Malonyl-[acyl-carrier protein] => 9-methyl-3-oxo-decanoyl-ACP + acyl carrier protein + CO2  (cytosol)
   Genes: WCC_RS16975 and WCC_RS16955

54. 9-methyl-3-oxo-decanoyl-ACPNADP+ oxidoreductase (3OAR9M10), EC 1.1.1.100
   9-methyl-3-oxo-decanoyl-ACP + H+ + NADPH <=> 9-methyl-3-hydroxy-decanoyl-ACP + NADP+  (cytosol)
   Genes: WCC_RS16965 or WCC_RS00455

55. 9-methyl-3-hydroxy-decanoyl-ACP hydro-lyase (3HAD9M10), EC 4.2.1.59
   9-methyl-3-hydroxy-decanoyl-ACP => 9-methyl-trans-dec-2-enoyl-ACP + H2O  (cytosol)

56. 9-methyl-trans-dec-2-enoyl-ACPNAD+ oxidoreductase (A-specific) (EAR9M10x), EC 1.3.1.9
   9-methyl-trans-dec-2-enoyl-ACP + H+ + NADH => 9-methyl-decanoyl-ACP + NAD+  (cytosol)
   Genes: WCC_RS15515

57. 9-methyl-decanoyl-ACPmalonyl-[acyl-carrier-protein] C-acyltransferase (decarboxylating) (3OAS9M10), EC 2.3.1.41
   9-methyl-decanoyl-ACP + H+ + Malonyl-[acyl-carrier protein] => 11-methyl-3-oxo-dodecanoyl-ACP + acyl carrier protein + CO2  (cytosol)
   Genes: WCC_RS16955 and WCC_RS16975

58. 11-methyl-3-oxo-dodecanoyl-ACPNADP+ oxidoreductase (3OAR11M12), EC 1.1.1.100
   11-methyl-3-oxo-dodecanoyl-ACP + H+ + NADPH <=> 11-methyl-3-hydroxy-dodecanoyl-ACP + NADP+  (cytosol)
   Genes: WCC_RS16965 or WCC_RS00455

59. 11-methyl-3-hydroxy-dodecanoyl-ACP hydro-lyase (3HAD11M12), EC 4.2.1.59
   11-methyl-3-hydroxy-dodecanoyl-ACP => 11-methyl-trans-dodec-2-enoyl-ACP + H2O  (cytosol)

60. 11-methyl-trans-dodec-2-enoyl-ACPNAD+ oxidoreductase (A-specific) (EAR11M12x), EC 1.3.1.9
   11-methyl-trans-dodec-2-enoyl-ACP + H+ + NADH => 11-methyl-dodecanoyl-ACP + NAD+  (cytosol)
   Genes: WCC_RS15515

61. 4-methyl-3-oxo-hexanoyl-ACPmalonyl-[acyl-carrier-protein] C-acyltransferase (decarboxylating) (3OAS4M3O6), EC 2.3.1.41
   2-methylbutanoyl-ACP,2-methylbutyryl-ACP + H+ + Malonyl-[acyl-carrier protein] => 4-methyl-3-oxo-hexanoyl-ACP + acyl carrier protein + CO2  (cytosol)
   Genes: WCC_RS16975 and WCC_RS16955

62. 4-methyl-3-oxo-hexanoyl-ACPNADP+ oxidoreductase (3OAR4M6), EC 1.1.1.100
   4-methyl-3-oxo-hexanoyl-ACP + H+ + NADPH <=> 4-methyl-3-hydroxy-hexanoyl-ACP + NADP+  (cytosol)
   Genes: WCC_RS00455 or WCC_RS16965

63. 4-methyl-3-hydroxy-hexanoyl-ACP hydro-lyase (3HAD4M6), EC 4.2.1.59
   4-methyl-3-hydroxy-hexanoyl-ACP => 4-methyl-trans-hex-2-enoyl-ACP + H2O  (cytosol)

64. 4-methyl-trans-hex-2-enoyl-ACPNAD+ oxidoreductase (A-specific) (EAR4M6x), EC 1.3.1.9
   4-methyl-trans-hex-2-enoyl-ACP + H+ + NADH => 4-methyl-hexanoyl-ACP + NAD+  (cytosol)
   Genes: WCC_RS15515

65. 4-methyl-hexanoyl-ACPmalonyl-[acyl-carrier-protein] C-acyltransferase (decarboxylating) (3OAS4M6), EC 2.3.1.41
   4-methyl-hexanoyl-ACP + H+ + Malonyl-[acyl-carrier protein] => 6-methyl-3-oxo-octanoyl-ACP + acyl carrier protein + CO2  (cytosol)
   Genes: WCC_RS16975 and WCC_RS16955

66. 6-methyl-3-oxo-octanoyl-ACPNADP+ oxidoreductase (3OAR6M8), EC 1.1.1.100
   6-methyl-3-oxo-octanoyl-ACP + H+ + NADPH <=> 6-methyl-3-hydroxy-octanoyl-ACP + NADP+  (cytosol)
   Genes: WCC_RS16965 or WCC_RS00455

67. 6-methyl-3-hydroxy-octanoyl-ACP hydro-lyase (3HAD6M8), EC 4.2.1.59
   6-methyl-3-hydroxy-octanoyl-ACP => 6-methyl-trans-oct-2-enoyl-ACP + H2O  (cytosol)

68. 6-methyl-trans-oct-2-enoyl-ACPNAD+ oxidoreductase (A-specific) (EAR6M8x), EC 1.3.1.9
   6-methyl-trans-oct-2-enoyl-ACP + H+ + NADH => 6-methyl-octanoyl-ACP + NAD+  (cytosol)
   Genes: WCC_RS15515

69. 6-methyl-octanoyl-ACPmalonyl-[acyl-carrier-protein] C-acyltransferase (decarboxylating) (3OAS6M8), EC 2.3.1.41
   6-methyl-octanoyl-ACP + H+ + Malonyl-[acyl-carrier protein] => 8-methyl-3-oxo-decanoyl-ACP + acyl carrier protein + CO2  (cytosol)
   Genes: WCC_RS16975 and WCC_RS16955

70. 8-methyl-3-oxo-decanoyl-ACPNADP+ oxidoreductase (3OAR8M10), EC 1.1.1.100
   8-methyl-3-oxo-decanoyl-ACP + H+ + NADPH <=> 8-methyl-3-hydroxy-decanoyl-ACP + NADP+  (cytosol)
   Genes: WCC_RS16965 or WCC_RS00455

71. 8-methyl-3-hydroxy-decanoyl-ACP hydro-lyase (3HAD8M10), EC 4.2.1.59
   8-methyl-3-hydroxy-decanoyl-ACP => 8-methyl-trans-dec-2-enoyl-ACP + H2O  (cytosol)

72. 8-methyl-trans-dec-2-enoyl-ACPNAD+ oxidoreductase (A-specific) (EAR8M10x), EC 1.3.1.9
   8-methyl-trans-dec-2-enoyl-ACP + H+ + NADH => 8-methyl-decanoyl-ACP + NAD+  (cytosol)
   Genes: WCC_RS15515

73. 8-methyl-decanoyl-ACPmalonyl-[acyl-carrier-protein] C-acyltransferase (decarboxylating) (3OAS8M10), EC 2.3.1.41
   8-methyl-decanoyl-ACP + H+ + Malonyl-[acyl-carrier protein] => 10-methyl-3-oxo-dodecanoyl-ACP + acyl carrier protein + CO2  (cytosol)
   Genes: WCC_RS16975 and WCC_RS16955

74. 10-methyl-3-oxo-dodecanoyl-ACPNADP+ oxidoreductase (3OAR10M12), EC 1.1.1.100
   10-methyl-3-oxo-dodecanoyl-ACP + H+ + NADPH <=> 10-methyl-3-hydroxy-dodecanoyl-ACP + NADP+  (cytosol)
   Genes: WCC_RS00455 or WCC_RS16965

75. 10-methyl-3-hydroxy-dodecanoyl-ACP hydro-lyase (3HAD10M12), EC 4.2.1.59
   10-methyl-3-hydroxy-dodecanoyl-ACP => 10-methyl-trans-dodec-2-enoyl-ACP + H2O  (cytosol)

76. 10-methyl-trans-dodec-2-enoyl-ACPNAD+ oxidoreductase (A-specific) (EAR10M12x), EC 1.3.1.9
   10-methyl-trans-dodec-2-enoyl-ACP + H+ + NADH => 10-methyl-dodecanoyl-ACP + NAD+  (cytosol)
   Genes: WCC_RS15515

77. 4-methyl-pentanoyl-ACPmalonyl-[acyl-carrier-protein] C-acyltransferase (decarboxylating) (3OAS4M5), EC 2.3.1.41
   4-methyl-pentanoyl-ACP + H+ + Malonyl-[acyl-carrier protein] => 6-methyl-3-oxo-heptanoyl-ACP + acyl carrier protein + CO2  (cytosol)
   Genes: WCC_RS16955 and WCC_RS16975

78. 6-methyl-3-oxo-heptanoyl-ACPNADP+ oxidoreductase (3OAR6M7), EC 1.1.1.100
   6-methyl-3-oxo-heptanoyl-ACP + H+ + NADPH <=> 6-methyl-3-hydroxy-heptanoyl-ACP + NADP+  (cytosol)
   Genes: WCC_RS16965 or WCC_RS00455

79. 3-oxoacyl-[acyl-carrier-protein] synthase (n-C6:0) (3OAS60), EC 2.3.1.41
   Butyryl-ACP (n-C4:0ACP) + H+ + Malonyl-[acyl-carrier protein] => 3-Oxohexanoyl-[acyl-carrier protein] + acyl carrier protein + CO2  (cytosol)
   Genes: (WCC_RS16975 and WCC_RS16955) or WCC_RS10920

80. 3-oxoacyl-[acyl-carrier-protein] reductase (n-C6:0) (3OAR60), EC 1.1.1.100
   3-Oxohexanoyl-[acyl-carrier protein] + H+ + NADPH <=> (R)-3-Hydroxyhexanoyl-[acyl-carrier protein] + NADP+  (cytosol)
   Genes: WCC_RS00455 or WCC_RS16965

81. 3-hydroxyacyl-[acyl-carrier-protein] dehydratase (n-C6:0) (3HAD60), EC 4.2.1.59
   (R)-3-Hydroxyhexanoyl-[acyl-carrier protein] => H2O + trans-Hex-2-enoyl-[acyl-carrier protein]  (cytosol)

82. enoyl-[acyl-carrier-protein] reductase (NADH) (n-C6:0) (EAR60x), EC 1.3.1.9
   H+ + NADH + trans-Hex-2-enoyl-[acyl-carrier protein] => Hexanoyl-ACP (n-C6:0ACP) + NAD+  (cytosol)
   Genes: WCC_RS15515

83. 3-oxoacyl-[acyl-carrier-protein] synthase (n-C8:0) (3OAS80), EC 2.3.1.41
   H+ + Hexanoyl-ACP (n-C6:0ACP) + Malonyl-[acyl-carrier protein] => 3-Oxooctanoyl-[acyl-carrier protein] + acyl carrier protein + CO2  (cytosol)
   Genes: (WCC_RS16975 and WCC_RS16955) or WCC_RS10920

84. 3-oxoacyl-[acyl-carrier-protein] reductase (n-C8:0) (3OAR80), EC 1.1.1.100
   3-Oxooctanoyl-[acyl-carrier protein] + H+ + NADPH <=> (R)-3-Hydroxyoctanoyl-[acyl-carrier protein] + NADP+  (cytosol)
   Genes: WCC_RS00455 or WCC_RS16965

85. 3-hydroxyacyl-[acyl-carrier-protein] dehydratase (n-C8:0) (3HAD80), EC 4.2.1.59
   (R)-3-Hydroxyoctanoyl-[acyl-carrier protein] => H2O + trans-Oct-2-enoyl-[acyl-carrier protein]  (cytosol)

86. enoyl-[acyl-carrier-protein] reductase (NADH) (n-C8:0) (EAR80x), EC 1.3.1.9
   H+ + NADH + trans-Oct-2-enoyl-[acyl-carrier protein] => NAD+ + Octanoyl-ACP (n-C8:0ACP)  (cytosol)
   Genes: WCC_RS15515

87. 6-methyl-heptanoyl-ACPmalonyl-[acyl-carrier-protein] C-acyltransferase (decarboxylating) (3OAS6M7), EC 2.3.1.41
   6-methyl-heptanoyl-ACP + H+ + Malonyl-[acyl-carrier protein] => 8-methyl-3-oxo-nonanoyl-ACP + acyl carrier protein + CO2  (cytosol)
   Genes: WCC_RS16975 and WCC_RS16955

88. 8-methyl-3-oxo-nonanoyl-ACPNADP+ oxidoreductase (3OAR8M9), EC 1.1.1.100
   8-methyl-3-oxo-nonanoyl-ACP + H+ + NADPH <=> 8-methyl-3-hydroxy-nonanoyl-ACP + NADP+  (cytosol)
   Genes: WCC_RS16965 or WCC_RS00455

89. 8-methyl-nonanoyl-ACPmalonyl-[acyl-carrier-protein] C-acyltransferase (decarboxylating) (3OAS8M9), EC 2.3.1.41
   8-methyl-nonanoyl-ACP + H+ + Malonyl-[acyl-carrier protein] => 10-methyl-3-oxo-undecanoyl-ACP + acyl carrier protein + CO2  (cytosol)
   Genes: WCC_RS16975 and WCC_RS16955

90. 10-methyl-3-oxo-undecanoyl-ACPNADP+ oxidoreductase (3OAR10M11), EC 1.1.1.100
   10-methyl-3-oxo-undecanoyl-ACP + H+ + NADPH <=> 10-methyl-3-hydroxy-undecanoyl-ACP + NADP+  (cytosol)
   Genes: WCC_RS00455 or WCC_RS16965

91. beta-ketoacyl-ACP synthase (KAS14), EC 2.3.1.41
   Acetyl-ACP + H+ + Malonyl-[acyl-carrier protein] => acyl carrier protein + Acetoacetyl-ACP + CO2  (cytosol)
   Genes: (WCC_RS16975 and WCC_RS16955) or WCC_RS10920

92. 3-oxoacyl-[acyl-carrier-protein] reductase (n-C4:0) (3OAR40), EC 1.1.1.100
   Acetoacetyl-ACP + H+ + NADPH <=> (3R)-3-Hydroxyacyl-[acyl-carrier protein] + NADP+  (cytosol)
   Genes: WCC_RS00455 or WCC_RS16965

93. 3-hydroxyacyl-[acyl-carrier-protein] dehydratase (n-C4:0) (3HAD40), EC 4.2.1.59
   (3R)-3-Hydroxyacyl-[acyl-carrier protein] => But-2-enoyl-[acyl-carrier protein] + H2O  (cytosol)

94. enoyl-[acyl-carrier-protein] reductase (NADH) (n-C4:0) (EAR40x), EC 1.3.1.9
   But-2-enoyl-[acyl-carrier protein] + H+ + NADH => Butyryl-ACP (n-C4:0ACP) + NAD+  (cytosol)
   Genes: WCC_RS15515

95. 12-methyl-trans-tridec-2-enoyl-ACPNAD+ oxidoreductase (A-specific) (EAR12M13x), EC 1.3.1.9
   12-methyl-trans-tridec-2-enoyl-ACP + H+ + NADH => 12-methyl-tridecanoyl-ACP + NAD+  (cytosol)
   Genes: WCC_RS15515

96. 14-methyl-trans-pentadec-2-enoyl-ACPNAD+ oxidoreductase (A-specific) (EAR14M15x), EC 1.3.1.9
   14-methyl-trans-pentadec-2-enoyl-ACP + H+ + NADH => 14-methyl-pentadecanoyl-ACP + NAD+  (cytosol)
   Genes: WCC_RS15515

97. 4-methyl-trans-pent-2-enoyl-ACPNAD+ oxidoreductase (A-specific) (EAR4M5x), EC 1.3.1.9
   4-methyl-trans-pent-2-enoyl-ACP + H+ + NADH => 4-methyl-pentanoyl-ACP + NAD+  (cytosol)
   Genes: WCC_RS15515

98. 6-methyl-trans-hept-2-enoyl-ACPNAD+ oxidoreductase (A-specific) (EAR6M7x), EC 1.3.1.9
   6-methyl-trans-hept-2-enoyl-ACP + H+ + NADH => 6-methyl-heptanoyl-ACP + NAD+  (cytosol)
   Genes: WCC_RS15515

99. 8-methyl-trans-non-2-enoyl-ACPNAD+ oxidoreductase (A-specific) (EAR8M9x), EC 1.3.1.9
   8-methyl-trans-non-2-enoyl-ACP + H+ + NADH => 8-methyl-nonanoyl-ACP + NAD+  (cytosol)
   Genes: WCC_RS15515

100. 3-hydroxyacyl-CoA dehydratase (3-hydroxyisobutyryl-CoA) (ECOAH12), EC 4.2.1.17
   2-Methylprop-2-enoyl-CoA + H2O => (S)-3-Hydroxyisobutyryl-CoA  (cytosol)
   Genes: WCC_RS02760 or WP_001059070.1 or WCC_RS10840

101. 3-hydroxyacyl-CoA ((R)-3-hydroxybutanoyl-CoA) (ECOAH1R), EC 4.2.1.55
   (R)-3-hydroxybutanoyl-CoA(4-) <=> crotonoyl-CoA(4-) + H2O  (cytosol)
   Genes: WCC_RS00465 or WCC_RS01690

102. 3-hydroxyacyl-CoA dehydratase (3-hydroxybutanoyl-CoA) (ECOAH1), EC 4.2.1.17
   (S)-3-hydroxybutanoyl-CoA(4-) <=> crotonoyl-CoA(4-) + H2O  (cytosol)
   Genes: WCC_RS02760 or WCC_RS10840 or WP_001059070.1

103. 2-Methylprop-2-enoyl-CoA (2-Methylbut-2-enoyl-CoA) (ECOAH9), EC 4.2.1.17
   2-methylcrotonoyl-CoA(4-) + H2O <=> (2S,3S)-3-hydroxy-2-methylbutanoyl-CoA(4-)  (cytosol)
   Genes: WCC_RS10840 or WP_001059070.1 or WCC_RS02760

104. 3-hydroxyacyl-CoA dehydrogenase (2-Methylacetoacetyl-CoA) (HACD9), EC 1.1.1.35
   (2S,3S)-3-hydroxy-2-methylbutanoyl-CoA(4-) + NAD+ <=> 2-methylacetoacetyl-CoA(4-) + H+ + NADH  (cytosol)
   Genes: (unknown gene and (WCC_RS10840 or WCC_RS02760)) or (WCC_RS02760 or WCC_RS10840)

105. Fatty-Acid- Coenzyme A Ligase (Tetradecanoate) (FACOAL140i), EC 6.2.1.3
   ATP + CoA + tetradecanoate (n-C14:0) => AMP + Diphosphate + Tetradecanoyl-CoA (n-C14:0CoA)  (cytosol)
   Genes: WP_001295492.1 or WCC_RS13530

106. C160 Fatty Acid Activation (FACOAL160i), EC 6.2.1.3
   ATP + CoA + Hexadecanoate (n-C16:0) => AMP + Palmitoyl-CoA (n-C16:0CoA) + Diphosphate  (cytosol)
   Genes: WCC_RS13530 or WP_001295492.1

107. Fatty-Acid- Coenzyme A Ligase (Hexadecenoate) (FACOAL161)
   ATP + CoA + Hexadecenoate (n-C16:1) <=> AMP + Hexadecenoyl-CoA (n-C16:1CoA) + Diphosphate  (cytosol)
   Genes: WP_001295492.1 or WCC_RS13530

108. C180 Fatty Acid Activation (FACOAL180i), EC 6.2.1.3
   ATP + CoA + octadecanoate (n-C18:0) => AMP + Diphosphate + Stearoyl-CoA (n-C18:0CoA)  (cytosol)
   Genes: WP_001295492.1 or WCC_RS13530

109. C181 Fatty Acid Activation (FACOAL181i), EC 6.2.1.3
   ATP + CoA + octadecenoate (n-C18:1) => AMP + Octadecenoyl-CoA (n-C18:1CoA) + Diphosphate  (cytosol)
   Genes: WP_001295492.1 or WCC_RS13530

110. fatty-acid--CoA ligase (ANTEISO15) (FACOALAI15), EC 6.2.1.3
   ATP + CoA + Fatty acid (Anteiso-C15:0) <=> fa4coa,Anteiso-C15:0 CoA Anteisopentadecanoyl-CoA + AMP + Diphosphate  (cytosol)
   Genes: WP_001295492.1 or WCC_RS13530

111. fatty-acid--CoA ligase (ANTEISO17) (FACOALAI17), EC 6.2.1.3
   ATP + CoA + Fatty acid (Anteiso-C17:0) <=> fa12coa,Anteiso-C17:0 CoA Anteisoheptadecanoyl-CoA + AMP + Diphosphate  (cytosol)
   Genes: WP_001295492.1 or WCC_RS13530

112. fatty-acid--CoA ligase (ISO14) (FACOALI14), EC 6.2.1.3
   ATP + CoA + Fatty acid (Iso-C14:0) <=> AMP + fa1coa,Iso-C14:0 CoA Isotetradecanoyl-CoA + Diphosphate  (cytosol)
   Genes: WP_001295492.1 or WCC_RS13530

113. fatty-acid--CoA ligase (ISO15) (FACOALI15), EC 6.2.1.3
   ATP + CoA + Fatty acid (Iso-C15:0) <=> AMP + fa3coa,Iso-C15:0 CoA Isopentadecanoyl-CoA + Diphosphate  (cytosol)
   Genes: WP_001295492.1 or WCC_RS13530

114. fatty-acid--CoA ligase (ISO16) (FACOALI16), EC 6.2.1.3
   ATP + CoA + Fatty acid (iso-C16:0) <=> AMP + fa6coa,Iso-C16:0 CoA Isohexadecanoyl-CoA + Diphosphate  (cytosol)
   Genes: WP_001295492.1 or WCC_RS13530

115. fatty-acid--CoA ligase (ISO17) (FACOALI17), EC 6.2.1.3
   ATP + CoA + Fatty acid (Iso-C17:0) <=> AMP + fa11coa, Iso-C17:0 CoA Isoheptadecanoyl-CoA + Diphosphate  (cytosol)
   Genes: WP_001295492.1 or WCC_RS13530

116. 3-hydroxyacyl-CoA dehydrogenase (acetoacetyl-CoA) (HACD1), EC 1.1.1.35
   Acetoacetyl-CoA + H+ + NADH <=> (S)-3-hydroxybutanoyl-CoA(4-) + NAD+  (cytosol)
   Genes: ((WCC_RS02760 or WCC_RS10840) and unknown gene) or (WCC_RS02760 or WCC_RS10840)

117. 3-hydroxyacyl-CoA dehydrogenase (3-oxohexanoyl-CoA) (HACD2), EC 1.1.1.35
   3-Oxohexanoyl-CoA + H+ + NADH <=> (S)-3-Hydroxyhexanoyl-CoA + NAD+  (cytosol)
   Genes: ((WCC_RS02760 or WCC_RS10840) and unknown gene) or (WCC_RS10840 or WCC_RS02760)

118. 3-hydroxyacyl-CoA dehydrogenase (3-oxooctanoyl-CoA) (HACD3), EC 1.1.1.35
   3-Oxooctanoyl-CoA + H+ + NADH <=> (S)-3-Hydroxyoctanoyl-CoA + NAD+  (cytosol)
   Genes: (unknown gene and (WCC_RS02760 or WCC_RS10840)) or (WCC_RS02760 or WCC_RS10840)

119. 3-hydroxyacyl-CoA dehydratase (3-hydroxyoctanoyl-CoA) (ECOAH3), EC 4.2.1.17
   (S)-3-Hydroxyoctanoyl-CoA <=> H2O + trans-Oct-2-enoyl-CoA  (cytosol)
   Genes: WCC_RS10840 or WP_001059070.1 or WCC_RS02760

120. 3-hydroxyacyl-CoA dehydrogenase (3-oxodecanoyl-CoA) (HACD4), EC 1.1.1.35
   3-Oxodecanoyl-CoA + H+ + NADH <=> (S)-3-Hydroxydecanoyl-CoA + NAD+  (cytosol)
   Genes: ((WCC_RS10840 or WCC_RS02760) and unknown gene) or (WCC_RS10840 or WCC_RS02760)

121. 3-hydroxyacyl-CoA dehydratase (3-hydroxydecanoyl-CoA) (ECOAH4), EC 4.2.1.17
   (S)-3-Hydroxydecanoyl-CoA <=> trans-Dec-2-enoyl-CoA + H2O  (cytosol)
   Genes: WCC_RS02760 or WCC_RS10840 or WP_001059070.1

122. 3-hydroxyacyl-CoA dehydrogenase (3-oxododecanoyl-CoA) (HACD5), EC 1.1.1.35
   3-Oxododecanoyl-CoA + H+ + NADH <=> (S)-3-Hydroxydodecanoyl-CoA + NAD+  (cytosol)
   Genes: (unknown gene and (WCC_RS02760 or WCC_RS10840)) or (WCC_RS02760 or WCC_RS10840)

123. 3-hydroxyacyl-CoA dehydratase (3-hydroxydodecanoyl-CoA) (ECOAH5), EC 4.2.1.17
   (S)-3-Hydroxydodecanoyl-CoA <=> trans-Dodec-2-enoyl-CoA + H2O  (cytosol)
   Genes: WCC_RS02760 or WP_001059070.1 or WCC_RS10840

124. 3-hydroxyacyl-CoA dehydrogenase (3-oxotetradecanoyl-CoA) (HACD6), EC 1.1.1.35
   3-Oxotetradecanoyl-CoA + H+ + NADH <=> (S)-3-Hydroxytetradecanoyl-CoA + NAD+  (cytosol)
   Genes: (unknown gene and (WCC_RS02760 or WCC_RS10840)) or (WCC_RS10840 or WCC_RS02760)

125. 3-hydroxyacyl-CoA dehydratase (3-hydroxytetradecanoyl-CoA) (ECOAH6), EC 4.2.1.17
   (S)-3-Hydroxytetradecanoyl-CoA <=> H2O + trans-Tetradec-2-enoyl-CoA  (cytosol)
   Genes: WCC_RS10840 or WP_001059070.1 or WCC_RS02760

126. 3-hydroxyacyl-CoA dehydrogenase (3-oxohexadecanoyl-CoA) (HACD7), EC 1.1.1.35
   3-oxopalmitoyl-CoA(4-) + H+ + NADH <=> (S)-3-Hydroxyhexadecanoyl-CoA + NAD+  (cytosol)
   Genes: ((WCC_RS10840 or WCC_RS02760) and unknown gene) or (WCC_RS10840 or WCC_RS02760)

127. 3-hydroxyacyl-CoA dehydratase (3-hydroxyhexadecanoyl-CoA) (ECOAH7), EC 4.2.1.17
   (S)-3-Hydroxyhexadecanoyl-CoA <=> H2O + trans-Hexadec-2-enoyl-CoA  (cytosol)
   Genes: WCC_RS10840 or WP_001059070.1 or WCC_RS02760

128. 3-hydroxyadipyl-CoA dehydrogenase (NADH) (HADPCOADH3), EC 1.1.1.35
   (3S)-3-Hydroxyadipyl-CoA + NAD+ => H+ + NADH + 3-Oxoadipyl-CoA  (cytosol)
   Genes: ((WCC_RS10840 or WCC_RS02760) and unknown gene) or (WCC_RS02760 or WCC_RS10840)

129. Palmitoyl Coenzyme A Hydrolase (RE0578C)
   docosanoylcoa + H2O <=> CoA + Behenic acid + H+  (cytosol)
   Genes: WCC_RS11745 or WCC_RS20425

130. Palmitoyl Coenzyme A Hydrolase (RE0579C), EC 3.1.2.2
   H2O + tetracosanoyl-CoA (n-C24:0CoA) <=> CoA + H+ + lignocerate  (cytosol)
   Genes: WCC_RS11745 or WCC_RS20425

131. RE3237 (RE3237C)
   H2O + nervonyl coenzyme A <=> CoA + H+ + nervonate  (cytosol)
   Genes: WCC_RS11745 or WCC_RS20425

132. RE3238 (RE3238C)
   11-cis-eicosenoyl-CoA + H2O <=> Eicosenoic acid + CoA + H+  (cytosol)
   Genes: WCC_RS20425 or WCC_RS11745

133. RE3239 (RE3239C)
   cis-13-docosenoyl-CoA + H2O <=> CoA + docosenoic acid (C22:1) + H+  (cytosol)
   Genes: WCC_RS20425 or WCC_RS11745